One subsystem of filtered-Reactions.tbl (DriesClose/Validation-PaRMMoSaHN), a genome-scale metabolic model of an organism or community that the file does not name: 24 reactions and 3 genes.

- CoA + 3-Oxoadipyl-CoA → Acetyl-CoA + Succinyl-CoA in the cytosol. Succinyl-CoA:acetyl-CoA C-acyltransferase (EC 2.3.1.9, 2.3.1.16), encoded by HFBJIN_02335 or HFBJIN_18645. KEGG R00829; MetaNetX MNXR94967.
- Acetyl-CoA + Propionyl-CoA ⇌ CoA + 2-Methylacetoacetyl-CoA in the cytosol. acetyl-CoA:propanoyl-CoA 2-C-acetyltransferase (EC 2.3.1.9, 2.3.1.16), encoded by HFBJIN_02335 or HFBJIN_18645. KEGG R00927; MetaNetX MNXR95195.
- Acetyl-CoA + Butyryl-CoA ⇌ CoA + 3-Oxohexanoyl-CoA in the cytosol. butanoyl-CoA:acetyl-CoA C-butanoyltransferase (EC 2.3.1.9, 2.3.1.16), encoded by HFBJIN_02335 or HFBJIN_18645. KEGG R01177; MetaNetX MNXR95196.
- Acetyl-CoA + Octanoyl-CoA ⇌ CoA + 3-Oxodecanoyl-CoA in the cytosol. Octanoyl-CoA:acetyl-CoA C-acyltransferase (EC 2.3.1.9, 2.3.1.16), encoded by HFBJIN_02335 or HFBJIN_18645. KEGG R03778; MetaNetX MNXR95198.
- Acetyl-CoA + Myristoyl-CoA ⇌ CoA + 3-Oxopalmitoyl-CoA in the cytosol. myristoyl-CoA:acetylCoA C-myristoyltransferase (EC 2.3.1.9, 2.3.1.16), encoded by HFBJIN_02335 or HFBJIN_18645. KEGG R03991; MetaNetX MNXR95203.
- Acetyl-CoA + Decanoyl-CoA ⇌ CoA + 3-Oxododecanoyl-CoA in the cytosol. Decanoyl-CoA:acetyl-CoA C-acyltransferase (EC 2.3.1.9, 2.3.1.16), encoded by HFBJIN_02335 or HFBJIN_18645. KEGG R04742; MetaNetX MNXR95200.
- Acetyl-CoA + Hexanoyl-CoA ⇌ CoA + 3-Oxooctanoyl-CoA in the cytosol. Hexanoyl-CoA:acetyl-CoA C-acyltransferase (EC 2.3.1.9, 2.3.1.16), encoded by HFBJIN_02335 or HFBJIN_18645. KEGG R04747; MetaNetX MNXR109092.
- CoA + Benzoyl acetyl-CoA ⇌ H+ + Acetyl-CoA + Benzoyl-CoA in the cytosol. rxn03796 (EC 2.3.1.9, 2.3.1.16), encoded by HFBJIN_02335 or HFBJIN_18645. KEGG R05506; MetaNetX MNXR109642.
- Acetyl-CoA + Acyl-CoA ⇌ CoA + 3-Oxoacyl-CoA in the cytosol. Acyl-CoA:acetyl-CoA C-acyltransferase (EC 2.3.1.9, 2.3.1.16), encoded by HFBJIN_02335 or HFBJIN_18645. KEGG R00391; MetaNetX MNXR100928.
- Acetyl-CoA + Lauroyl-CoA ⇌ CoA + 3-Oxotetradecanoyl-CoA in the cytosol. Lauroyl-CoA:acetyl-CoA C-acyltransferase (EC 2.3.1.9, 2.3.1.16), encoded by HFBJIN_02335 or HFBJIN_18645. KEGG R03858; MetaNetX MNXR95201.
- Acetyl-CoA + OPC6-CoA ⇌ CoA + 3-Oxo-OPC8-CoA in the cytosol. rxn07681 (EC 2.3.1.9, 2.3.1.16), encoded by HFBJIN_02335 or HFBJIN_18645. KEGG R07891; MetaNetX MNXR111474.
- Acetyl-CoA + OPC4-CoA ⇌ CoA + 3-Oxo-OPC6-CoA in the cytosol. rxn07685 (EC 2.3.1.9, 2.3.1.16), encoded by HFBJIN_02335 or HFBJIN_18645. KEGG R07895; MetaNetX MNXR111478.
- Acetyl-CoA + (+)-7-Isojasmonic acid CoA ⇌ CoA + 3-Oxo-OPC4-CoA in the cytosol. rxn07689 (EC 2.3.1.9, 2.3.1.16), encoded by HFBJIN_02335 or HFBJIN_18645. KEGG R07899; MetaNetX MNXR111482.
- Acetyl-CoA + (4Z,7Z,10Z,13Z,16Z,19Z)-Docosahexaenoyl-CoA ⇌ CoA + (6Z,9Z,12Z,15Z,18Z,21Z)-3-Oxotetracosahexa-6,9,12,15,18,21-enoyl-CoA in the cytosol. rxn07727 (EC 2.3.1.9, 2.3.1.16), encoded by HFBJIN_02335 or HFBJIN_18645. KEGG R07937; MetaNetX MNXR111520.
- Acetyl-CoA + (4Z,7Z,10Z,13Z,16Z)-Docosapentaenoyl-CoA ⇌ CoA + (6Z,9Z,12Z,15Z,18Z)-3-Oxotetracosapenta-6,9,12,15,18-enoyl-CoA in the cytosol. rxn07743 (EC 2.3.1.9, 2.3.1.16), encoded by HFBJIN_02335 or HFBJIN_18645. KEGG R07953; MetaNetX MNXR111536.
- CoA + 7-Methyl-3-oxo-6-octenoyl-CoA ⇌ Acetyl-CoA + 5-Methylhex-4-enoyl-CoA in the cytosol. 7-methyl-3-oxo-6-octenoyl-CoA:acetyl-CoA C-acyltransferase (EC 2.3.1.9, 2.3.1.16), encoded by HFBJIN_02335 or HFBJIN_18645. KEGG R08091; MetaNetX MNXR111670.
- CoA + 5-Methyl-3-oxo-4-hexenoyl-CoA ⇌ H+ + Acetyl-CoA + Dimethylacryloyl-CoA in the cytosol. 3-methylcrotonyl-CoA:acetyl-CoA C-acyltransferase (EC 2.3.1.9, 2.3.1.16), encoded by HFBJIN_02335 or HFBJIN_18645. KEGG R08095; MetaNetX MNXR111674.
- CoA + 3alpha,7alpha-Dihydroxy-5beta-24-oxocholestanoyl-CoA → Propionyl-CoA + Chenodeoxyglycocholoyl-CoA in the cytosol. acetyl-CoA C-acyltransferase, putative / 3-ketoacyl-CoA thiolase, putative (EC 2.3.1.9, 2.3.1.16), encoded by HFBJIN_02335 or HFBJIN_18645.
- CoA + 3-Oxostearoyl-CoA → H+ + Acetyl-CoA + Palmitoyl-CoA in the cytosol. 3-ketoacyl-CoA thiolase (EC 2.3.1.9, 2.3.1.16), encoded by HFBJIN_02335 or HFBJIN_18645.
- O2 + Palmitoyl-CoA → H2O2 + (2E)-Hexadecenoyl-CoA in the cytosol. acyl-CoA oxidase (hexadecanoyl-CoA), peroxisomal (EC 1.3.3.6), encoded by HFBJIN_02665.
- H+ + O2 + strcoa → H2O2 + (2E)-Octadecenoyl-CoA in the cytosol. acyl-CoA oxidase (octadecanoyl-CoA), peroxisomal (EC 1.3.3.6), encoded by HFBJIN_02665.
- O2 + Myristoyl-CoA → H2O2 + (2E)-Tetradecenoyl-CoA in the cytosol. acyl-CoA oxidase (EC 1.3.3.6), encoded by HFBJIN_02665.
- O2 + Lauroyl-CoA → H2O2 + (2E)-Dodecenoyl-CoA in the cytosol. acyl-CoA oxidase (dodecanoyl-CoA), peroxisomal (EC 1.3.3.6), encoded by HFBJIN_02665.
- O2 + Decanoyl-CoA → H2O2 + (2E)-Decenoyl-CoA in the cytosol. acyl-CoA oxidase (decanoyl-CoA), peroxisomal (EC 1.3.3.6), encoded by HFBJIN_02665.

Subsystem: 10-cis-heptadecenoyl-CoA degradation (yeast)